One subsystem of C_beijerinckii_13821 (DriesClose/Validation-PaRMMoSaHN), a genome-scale metabolic model of an organism or community that the file does not name: 4 reactions and 2 genes.

1. Isopentenyl-diphosphate delta3-delta2-isomerase, EC 5.3.3.2
   Isopentenyldiphosphate ⇌ DMAPP  (cytosol)
   Genes: EGBHEG_16345

2. Dimethylallyl-diphosphate:isopentenyl-diphosphate, EC 2.5.1.1
   Isopentenyldiphosphate + DMAPP ⇌ PPi + H+ + Geranyldiphosphate  (cytosol)
   Genes: EGBHEG_22065

3. Geranyl-diphosphate:isopentenyl-diphosphate geranyltrans-transferase, EC 2.5.1.10
   Isopentenyldiphosphate + Geranyldiphosphate → PPi + H+ + Farnesyldiphosphate  (cytosol)
   Genes: EGBHEG_22065

4. Isopentenyl phosphate isomerase, EC 5.3.3.2
   Isopentenyl phosphate ⇌ DMAP  (cytosol)
   Genes: EGBHEG_16345

Genes: EGBHEG_16345, EGBHEG_22065

Subsystem: all-trans-farnesol biosynthesis